W296_S350.asm1 (Gibbons-Lab/2023_cdiff_venturelli): Oxidoreduction of electron transfer metabolites
Organism: an organism or community that the file does not name
5 reactions and 15 genes.
The model file names no subsystems; reactions are grouped by the subsystem or pathway that their identifiers have in BiGG, VMH, KEGG or MetaCyc, so a group may be only a fragment of its pathway.

1. CO2FO
   Carbon monoxide + Oxidized ferredoxin + H2O => CO2 + Reduced ferredoxin + 2 H+  (cytosol)
   Genes: W296_S350_k141_139_145 or W296_S350_k141_139_146 or W296_S350_k141_139_147 or W296_S350_k141_139_148 or W296_S350_k141_139_155

2. FORMATE-DEHYDROGENASE-NADP+-RXN
   Formate + NADP+ => CO2 + NADPH  (cytosol)
   Genes: W296_S350_k141_139_103 or W296_S350_k141_48_78

3. FNRR3
   Oxidized ferredoxin + Hydrogen => Reduced ferredoxin + 2 H+  (cytosol)
   Genes: W296_S350_k141_123_16 or W296_S350_k141_123_17 or W296_S350_k141_53_103 or W296_S350_k141_53_46

4. NADH dehydrogenase (ubiquinone-8 & 3.5 protons), EC 1.6.5.3
   4.5 H+ [cytosol] + NADH [cytosol] + Ubiquinone-8 [cytosol] => 3.5 H+ [extracellular space] + NAD+ [cytosol] + Ubiquinol-8 [cytosol]
   Genes: W296_S350_k141_36_27 and W296_S350_k141_36_28 and W296_S350_k141_36_29
   MetaNetX MNXR101873

5. Succinyl-coA reductase (NADPH), EC 1.2.1.76
   H+ + NADPH + Succinyl-CoA <=> CoA + NADP+ + Succinic semialdehyde  (cytosol)
   Genes: W296_S350_k141_43_215
   Rhea 26450, 26451; KEGG R09280; MetaNetX MNXR104542

Genes: W296_S350_k141_139_145, W296_S350_k141_139_146, W296_S350_k141_139_147, W296_S350_k141_139_148, W296_S350_k141_139_155, W296_S350_k141_139_103, W296_S350_k141_48_78, W296_S350_k141_123_16, W296_S350_k141_123_17, W296_S350_k141_53_103, W296_S350_k141_53_46, W296_S350_k141_36_27, W296_S350_k141_36_28, W296_S350_k141_36_29, W296_S350_k141_43_215